Reactions with no subsystem in an organism or community that the file does not name (part 1 of 3)
Subsystem of iJV803_M_album_BG8_GEM (juanvillada/iJV803), a genome-scale metabolic model of an organism or community that the file does not name. It holds 417 reactions and 304 genes.

reaction | equation | compartment | EC | gene rule | PMID
rxn08180_c: Biotin synthase | Adenosyl-L-methionine-c + c + Dethiobiotin-c -> H-e + L-Methionine-c + BIOT-c + 5-Deoxyadenosine-c | cytosol | 2.8.1.6 | Malb_712 | -
rxn05440_c: 7-methyl-trans-oct-2-enoyl-ACP:NAD+ oxidoreductase (A-specific) | H-e + NADH-c + 7-methyl-trans-oct-2-enoyl-ACP-c -> NAD-c + 7-methyl-octanoyl-ACP-c | cytosol | 1.3.1.0 | Malb_251 | -
rxn05392_c: 7-methyl-octanoyl-ACP:malonyl-[acyl-carrier-protein] C-acyltransferase (decarboxylating) | 7-methyl-octanoyl-ACP-c + Malonyl-acyl-carrierprotein-c -> ACP-c + CO2-e + 9-methyl-3-oxo-decanoyl-ACP-c | cytosol | 2.3.1.0 | Malb_2495 and Malb_2532 | -
rxn05393_c: 9-methyl-3-oxo-decanoyl-ACP:NADP+ oxidoreductase | H-e + 9-methyl-3-oxo-decanoyl-ACP-c + NADPH-c <-> NADP-c + 9-methyl-3-hydroxy-decanoyl-ACP-c | cytosol | 1.1.1.0 | Malb_2613 or Malb_46 or Malb_4057 or Malb_2221 or Malb_732 | -
rxn05394_c: 9-methyl-3-hydroxy-decanoyl-ACP hydro-lyase | 9-methyl-3-hydroxy-decanoyl-ACP-c -> H2O-e + 9-methyl-trans-dec-2-enoyl-ACP-c | cytosol | 4.2.1.0 | - | -
rxn05441_c: 9-methyl-trans-dec-2-enoyl-ACP:NAD+ oxidoreductase (A-specific) | H-e + NADH-c + 9-methyl-trans-dec-2-enoyl-ACP-c -> NAD-c + 9-methyl-decanoyl-ACP-c | cytosol | 1.3.1.0 | Malb_251 | -
rxn05396_c: 9-methyl-decanoyl-ACP:malonyl-[acyl-carrier-protein] C-acyltransferase (decarboxylating) | Malonyl-acyl-carrierprotein-c + 9-methyl-decanoyl-ACP-c -> ACP-c + CO2-e + 11-methyl-3-oxo-dodecanoyl-ACP-c | cytosol | 2.3.1.0 | Malb_2532 and Malb_2495 | -
rxn05397_c: 11-methyl-3-oxo-dodecanoyl-ACP:NADP+ oxidoreductase | H-e + NADPH-c + 11-methyl-3-oxo-dodecanoyl-ACP-c <-> NADP-c + 11-methyl-3-hydroxy-dodecanoyl-ACP-c | cytosol | 1.1.1.0 | Malb_2613 or Malb_46 or Malb_4057 or Malb_2221 or Malb_732 | -
rxn05398_c: 11-methyl-3-hydroxy-dodecanoyl-ACP hydro-lyase | 11-methyl-3-hydroxy-dodecanoyl-ACP-c -> H2O-e + 11-methyl-trans-dodec-2-enoyl-ACP-c | cytosol | 4.2.1.0 | - | -
rxn05442_c: 11-methyl-trans-dodec-2-enoyl-ACP:NAD+ oxidoreductase (A-specific) | H-e + NADH-c + 11-methyl-trans-dodec-2-enoyl-ACP-c -> NAD-c + 11-methyl-dodecanoyl-ACP-c | cytosol | 1.3.1.0 | Malb_251 | -
rxn05400_c: 11-methyl-dodecanoyl-ACP:malonyl-[acyl-carrier-protein] C-acyltransferase (decarboxylating) | Malonyl-acyl-carrierprotein-c + 11-methyl-dodecanoyl-ACP-c -> ACP-c + CO2-e + 13-methyl-3-oxo-tetra-decanoyl-ACP-c | cytosol | 2.3.1.0 | Malb_2532 and Malb_2495 | -
rxn05401_c: 13-methyl-3-oxo-tetra-decanoyl-ACP:NADP+ oxidoreductase | H-e + NADPH-c + 13-methyl-3-oxo-tetra-decanoyl-ACP-c <-> NADP-c + 13-methyl-3-hydroxy-tetra-decanoyl-ACP-c | cytosol | 1.1.1.0 | Malb_2613 or Malb_46 or Malb_4057 or Malb_2221 or Malb_732 | -
rxn05402_c: 13-methyl-3-hydroxy-tetra-decanoyl-ACP hydro-lyase | 13-methyl-3-hydroxy-tetra-decanoyl-ACP-c -> H2O-e + 13-methyl-trans-tetra-dec-2-enoyl-ACP-c | cytosol | 4.2.1.0 | - | -
rxn05443_c: 13-methyl-trans-tetra-dec-2-enoyl-ACP:NAD+ oxidoreductase (A-specific) | H-e + NADH-c + 13-methyl-trans-tetra-dec-2-enoyl-ACP-c -> NAD-c + 13-methyl-tetra-decanoyl-ACP-c | cytosol | 1.3.1.0 | Malb_251 | -
rxn05404_c: 13-methyl-tetra-decanoyl-ACP:malonyl-[acyl-carrier-protein] C-acyltransferase (decarboxylating) | Malonyl-acyl-carrierprotein-c + 13-methyl-tetra-decanoyl-ACP-c -> ACP-c + CO2-e + 15-methyl-3-oxo-hexa-decanoyl-ACP-c | cytosol | 2.3.1.0 | Malb_2495 and Malb_2532 | -
rxn05405_c: 15-methyl-3-oxo-hexa-decanoyl-ACP:NADP+ oxidoreductase | H-e + NADPH-c + 15-methyl-3-oxo-hexa-decanoyl-ACP-c <-> NADP-c + 15-methyl-3-hydroxy-hexa-decanoyl-ACP-c | cytosol | 1.1.1.0 | Malb_2613 or Malb_46 or Malb_4057 or Malb_2221 or Malb_732 | -
rxn05406_c: 15-methyl-3-hydroxy-hexa-decanoyl-ACP hydro-lyase | 15-methyl-3-hydroxy-hexa-decanoyl-ACP-c -> H2O-e + 15-methyl-trans-hexa-dec-2-enoyl-ACP-c | cytosol | 4.2.1.0 | - | -
rxn05444_c: 15-methyl-trans-hexa-dec-2-enoyl-ACP:NAD+ oxidoreductase (A-specific) | H-e + NADH-c + 15-methyl-trans-hexa-dec-2-enoyl-ACP-c -> NAD-c + 15-methyl-hexa-decanoyl-ACP-c | cytosol | 1.3.1.0 | Malb_251 | -
rxn05454_c: 15-methyl-hexa-decanoyl-ACP:[acyl-carrier-protein] transferase | 2 H-e + CoA-c + 15-methyl-hexa-decanoyl-ACP-c <-> ACP-c + fa11coa-c | cytosol | 2.3.1.0 | Malb_2661 | -
rxn05457_c: tetradecanoyl-ACP:[acyl-carrier-protein] transferase | CoA-c + Myristoyl-ACP-c <-> Myristoyl-CoA-c + ACP-c | cytosol | - | Malb_2661 | -
rxn05459_c: stearyl-ACP:[acyl-carrier-protein] transferase | H-e + CoA-c + Octodecanoyl-ACP-c <-> ACP-c + strcoa-c | cytosol | 2.3.1.3 | Malb_2661 | -
rxn05453_c: 13-methyl-tetra-decanoyl-ACP:[acyl-carrier-protein] transferase | 2 H-e + CoA-c + 13-methyl-tetra-decanoyl-ACP-c <-> ACP-c + fa3coa-c | cytosol | 2.3.1.0 | Malb_2661 | -
rxn05358_c: 2-methylbutanoyl-CoA:[acyl-carrier-protein] transferase | ACP-c + 2-Methylbutyryl-CoA-c <-> H-e + CoA-c + 2-methylbutyryl-ACP-c | cytosol | 2.3.1.0 | Malb_2661 | -
rxn05359_c: 4-methyl-3-oxo-hexanoyl-ACP:malonyl-[acyl-carrier-protein] C-acyltransferase (decarboxylating) | Malonyl-acyl-carrierprotein-c + 2-methylbutyryl-ACP-c -> ACP-c + CO2-e + 4-methyl-3-oxo-hexanoyl-ACP-c | cytosol | 2.3.1.0 | Malb_2495 and Malb_2532 | -
rxn05360_c: 4-methyl-3-oxo-hexanoyl-ACP:NADP+ oxidoreductase | H-e + NADPH-c + 4-methyl-3-oxo-hexanoyl-ACP-c <-> NADP-c + 4-methyl-3-hydroxy-hexanoyl-ACP-c | cytosol | 1.1.1.0 | Malb_2613 or Malb_46 or Malb_4057 or Malb_2221 or Malb_732 | -
rxn05361_c: 4-methyl-3-hydroxy-hexanoyl-ACP hydro-lyase | 4-methyl-3-hydroxy-hexanoyl-ACP-c -> H2O-e + 4-methyl-trans-hex-2-enoyl-ACP-c | cytosol | 4.2.1.0 | - | -
rxn05433_c: 4-methyl-trans-hex-2-enoyl-ACP:NAD+ oxidoreductase (A-specific) | H-e + NADH-c + 4-methyl-trans-hex-2-enoyl-ACP-c -> NAD-c + 4-methyl-hexanoyl-ACP-c | cytosol | 1.3.1.0 | Malb_251 | -
rxn05363_c: 4-methyl-hexanoyl-ACP:malonyl-[acyl-carrier-protein] C-acyltransferase (decarboxylating) | Malonyl-acyl-carrierprotein-c + 4-methyl-hexanoyl-ACP-c -> ACP-c + CO2-e + 6-methyl-3-oxo-octanoyl-ACP-c | cytosol | 2.3.1.0 | Malb_2495 and Malb_2532 | -
rxn05364_c: 6-methyl-3-oxo-octanoyl-ACP:NADP+ oxidoreductase | H-e + NADPH-c + 6-methyl-3-oxo-octanoyl-ACP-c <-> NADP-c + 6-methyl-3-hydroxy-octanoyl-ACP-c | cytosol | 1.1.1.0 | Malb_2613 or Malb_46 or Malb_4057 or Malb_2221 or Malb_732 | -
rxn05365_c: 6-methyl-3-hydroxy-octanoyl-ACP hydro-lyase | 6-methyl-3-hydroxy-octanoyl-ACP-c -> H2O-e + 6-methyl-trans-oct-2-enoyl-ACP-c | cytosol | 4.2.1.0 | - | -
rxn05434_c: 6-methyl-trans-oct-2-enoyl-ACP:NAD+ oxidoreductase (A-specific) | H-e + NADH-c + 6-methyl-trans-oct-2-enoyl-ACP-c -> NAD-c + 6-methyl-octanoyl-ACP-c | cytosol | 1.3.1.0 | Malb_251 | -
rxn05367_c: 6-methyl-octanoyl-ACP:malonyl-[acyl-carrier-protein] C-acyltransferase (decarboxylating) | Malonyl-acyl-carrierprotein-c + 6-methyl-octanoyl-ACP-c -> ACP-c + CO2-e + 8-methyl-3-oxo-decanoyl-ACP-c | cytosol | 2.3.1.0 | Malb_2495 and Malb_2532 | -
rxn05368_c: 8-methyl-3-oxo-decanoyl-ACP:NADP+ oxidoreductase | H-e + 8-methyl-3-oxo-decanoyl-ACP-c + NADPH-c <-> NADP-c + 8-methyl-3-hydroxy-decanoyl-ACP-c | cytosol | 1.1.1.0 | Malb_2613 or Malb_46 or Malb_4057 or Malb_2221 or Malb_732 | -
rxn05369_c: 8-methyl-3-hydroxy-decanoyl-ACP hydro-lyase | 8-methyl-3-hydroxy-decanoyl-ACP-c -> H2O-e + 8-methyl-trans-dec-2-enoyl-ACP-c | cytosol | 4.2.1.0 | - | -
rxn05435_c: 8-methyl-trans-dec-2-enoyl-ACP:NAD+ oxidoreductase (A-specific) | H-e + NADH-c + 8-methyl-trans-dec-2-enoyl-ACP-c -> NAD-c + 8-methyl-decanoyl-ACP-c | cytosol | 1.3.1.0 | Malb_251 | -
rxn05371_c: 8-methyl-decanoyl-ACP:malonyl-[acyl-carrier-protein] C-acyltransferase (decarboxylating) | Malonyl-acyl-carrierprotein-c + 8-methyl-decanoyl-ACP-c -> ACP-c + CO2-e + 10-methyl-3-oxo-dodecanoyl-ACP-c | cytosol | 2.3.1.0 | Malb_2532 and Malb_2495 | -
rxn05372_c: 10-methyl-3-oxo-dodecanoyl-ACP:NADP+ oxidoreductase | H-e + NADPH-c + 10-methyl-3-oxo-dodecanoyl-ACP-c <-> NADP-c + 10-methyl-3-hydroxy-dodecanoyl-ACP-c | cytosol | 1.1.1.0 | Malb_2613 or Malb_46 or Malb_4057 or Malb_2221 or Malb_732 | -
rxn05373_c: 10-methyl-3-hydroxy-dodecanoyl-ACP hydro-lyase | 10-methyl-3-hydroxy-dodecanoyl-ACP-c -> H2O-e + 10-methyl-trans-dodec-2-enoyl-ACP-c | cytosol | 4.2.1.0 | - | -
rxn05436_c: 10-methyl-trans-dodec-2-enoyl-ACP:NAD+ oxidoreductase (A-specific) | H-e + NADH-c + 10-methyl-trans-dodec-2-enoyl-ACP-c -> NAD-c + 10-methyl-dodecanoyl-ACP-c | cytosol | 1.3.1.0 | Malb_251 | -
rxn05375_c: 10-methyl-dodecanoyl-ACP:malonyl-[acyl-carrier-protein] C-acyltransferase (decarboxylating) | Malonyl-acyl-carrierprotein-c + 10-methyl-dodecanoyl-ACP-c -> ACP-c + CO2-e + 12-methyl-3-oxo-tetra-decanoyl-ACP-c | cytosol | 2.3.1.0 | Malb_2532 and Malb_2495 | -
rxn05376_c: 12-methyl-3-oxo-tetra-decanoyl-ACP:NADP+ oxidoreductase | H-e + NADPH-c + 12-methyl-3-oxo-tetra-decanoyl-ACP-c <-> NADP-c + 12-methyl-3-hydroxy-tetra-decanoyl-ACP-c | cytosol | 1.1.1.0 | Malb_2613 or Malb_46 or Malb_4057 or Malb_2221 or Malb_732 | -
rxn05377_c: 12-methyl-3-hydroxy-tetra-decanoyl-ACP hydro-lyase | 12-methyl-3-hydroxy-tetra-decanoyl-ACP-c -> H2O-e + 12-methyl-trans-tetra-dec-2-enoyl-ACP-c | cytosol | 4.2.1.0 | - | -
rxn05437_c: 12-methyl-trans-tetra-dec-2-enoyl-ACP:NAD+ oxidoreductase (A-specific) | H-e + NADH-c + 12-methyl-trans-tetra-dec-2-enoyl-ACP-c -> NAD-c + 12-methyl-tetra-decanoyl-ACP-c | cytosol | 1.3.1.0 | Malb_251 | -
rxn05451_c: 12-methyl-tetra-decanoyl-ACP:[acyl-carrier-protein] transferase | 2 H-e + CoA-c + 12-methyl-tetra-decanoyl-ACP-c <-> ACP-c + fa4coa-c | cytosol | 2.3.1.0 | Malb_2661 | -
rxn05408_c: 2-methylpropionyl-CoA:[acyl-carrier-protein] transferase | ACP-c + Isobutyryl-CoA-c <-> H-e + CoA-c + isobutyryl-ACP-c | cytosol | 2.3.1.0 | Malb_2661 | -
rxn05250_c: FACOAL160(ISO) | ATP-c + CoA-c + fa6-c -> PPi-e + AMP-c + fa6coa-c | cytosol | 6.2.1.3 | Malb_2920 or Malb_2320 or Malb_2647 or Malb_304 or Malb_2135 or Malb_881 or Malb_3149 or Malb_1394 or Malb_2447 | -
rxn04043_c: ADP:D-fructose-6-phosphate 1-phosphotransferase | ADP-c + D-fructose-6-phosphate-c <-> 2 H-e + AMP-c + D-fructose-1-6-bisphosphate-c | cytosol | 2.7.1.146 | Malb_323 | -
rxn10052_c: adenylate kinase (Inorganic triphosphate) | AMP-c + Triphosphate-c <-> PPi-e + ADP-c | cytosol | - | Malb_1613 | -
rxn08615_c: glycogen synthase (ADPGlc) | ADPglucose-c + glycogenn-1-c <-> ADP-c + Glycogen-c | cytosol | 2.4.1.21 | Malb_302 | -
rxn08712_c: heptosyltransferase III (LPS core synthesis) | ADP-L-glycero-D-manno-heptose-c + phospho-heptosyl-heptosyl-kdo2-lipidA-c <-> ADP-c + heptosyl-phospho-heptosyl-heptosyl-kdo2-lipidA-c | cytosol | - | Malb_2202 | -
rxn00547_c: ATP:D-fructose 6-phosphotransferase | ATP-c + D-Fructose-c <-> H-e + ADP-c + D-fructose-6-phosphate-c | cytosol | 2.7.1.1, 2.7.1.4 | Malb_364 | -
rxn00551_c: Pyrophosphate:D-fructose-6-phosphate 1-phosphotransferase | PPi-e + D-fructose-6-phosphate-c <-> H-e + Phosphate-e + D-fructose-1-6-bisphosphate-c | cytosol | 2.7.1.90 | Malb_3381 | -
biomass1_lowFA_HighGAM: Experimental updated Low Fatty Acids content - High GAM | 59.81 ATP-c + 0.45473 Glycine-c + 0.00022 GSH-c + 59.81 H2O-e + 0.2992 L-Aspartate-c + 0.00022 Adenosyl-L-methionine-c + 0.09139 L-Methionine-c + 0.0001 Acetyl-CoA-c + 0.19828 L-Serine-c + 0.00022 CoA-c + 0.001 AMP-c + 0.286 L-Glutamate-c + 0.035128 L-Cysteine-c + 0.002 NADH-c + 0.002 NAD-c + 0.13503 dCTP-c + 0.0030965 TPP-c + 0.001 Citrate-c + 0.0030965 ACP-c + DNA-replication-c + 0.0030965 Ubiquinone-8-c + 0.00022 Ubiquinol-8-c + 0.1462 GTP-c + 0.004 Sulfate-e + 0.005 Phosphoenolpyruvate-c + 0.015 Pyruvate-c + 0.001 Fumarate-c + 0.047 CTP-c + 0.0030965 10-Formyltetrahydrofolate-c + 0.001 NADPH-c + 0.001 NADP-c + 0.00022 FAD-c + 0.001 D-Ribulose5-phosphate-c + 0.0030965 Putrescine-c + 0.0030965 5-Methyltetrahydrofolate-c + 0.003 Glyceraldehyde3-phosphate-c + 0.23527 L-Phenylalanine-c + 0.008 Maltose-c + 0.042 D-Glucose-c + 0.3471 L-Alanine-c + 0.0030965 Menaquinone-8-c + 0.00022 FMNH2-c + 0.00022 FMN-c + 0.001 Glycerate-c + 0.009 3-Phosphoglycerate-c + 0.0030965 2-Demethylmenaquinone-8-c + 0.122 phosphatidylethanolamine-dioctadecanoyl-c + 0.0030965 Cl-c + 0.01 Cu2-c + 0.0030965 Tetrahydrofolate-c + 0.17298 L-Arginine-c + 0.36859 L-Leucine-c + 0.001 D-fructose-1-6-bisphosphate-c + 0.003 D-fructose-6-phosphate-c + 0.02169 TTP-c + 0.15 L-Glutamine-c + 0.16889 L-Proline-c + 0.00287 Palmitate-c + 0.002 Succinate-c + 0.0059 Fe2-c + 0.036 D-Ribose-c + 0.01 Sucrose-c + 0.1029 L-Tyrosine-c + 0.00035 ocdca-c + 0.004 L-Malate-c + 0.0030965 Riboflavin-c + 3e-06 2-Keto-3-deoxy-6-phosphogluconate-c + 0.00042 Myristic-acid-c + 0.21497 L-Isoleucine-e + 0.0030965 Zn2-c + 0.13229 L-Lysine-c + 0.24424 L-Threonine-c + 0.17404 UTP-c + 0.092158 L-Histidine-c + RNA-transcription-c + 0.117 Glycogen-c + 0.0014 phosphatidylserine-didodecanoyl-c + 0.00022 Heme-c + Protein-biosynthesis-c + 0.0031 Phosphatidylglycerol-dioctadecanoyl-c + 0.010648 Diisoheptadecanoylphosphatidylglycerol-c + 0.00015 6-Phospho-D-gluconate-c + 0.072 L-Tryptophan-c + 0.02935 dGTP-c + 0.07 Mg-c + 0.001 Co2-e + 0.010648 Dianteisoheptadecanoylphosphatidylglycerol-c + 0.002 D-glucose-6-phosphate-c + 0.0030965 K-c + 0.0030965 Calomide-c + 0.0059 fe3-c + 0.26144 L-Valine-e + 0.0122 Dianteisoheptadecanoylphosphatidylethanolamine-c + 0.0030965 Spermidine-c + 0.0030965 Siroheme-c + 0.025011 Bactoprenyl-diphosphate-c + 0.053 Peptidoglycan-polymer-n-subunits-c + 0.119 L-Asparagine-c + 0.010648 Diisoheptadecanoylphosphatidylethanolamine-c + 0.0221 dATP-c + 0.010648 Isoheptadecanoylcardiolipin-B-subtilis-c + 0.0030965 Mn2-e + 0.0030965 Pyridoxal-phosphate-c + 0.01 Ca2-e + 0.010648 Stearoylcardiolipin-B-subtilis-c + 0.010648 Anteisoheptadecanoylcardiolipin-B-subtilis-c + 0.025011 core-oligosaccharide-lipid-A-c + 0.02057 Palmitoleic-acid -> 0.4846 PPi-e + 59.81 H-e + 59.81 ADP-c + 59.81 Phosphate-e + 0.053 Peptidoglycan-polymer-n-1-subunits-c + 0.0030965 apo-ACP-c + 0.0030965 Cobinamide-c + 0.0030965 Dimethylbenzimidazole-c + Biomass-c | cytosol | - | - | -
rxn08807_c: Lysophospholipase L1 (2-acylglycerophosphoethanolamine, n-C16:1) (periplasm) | H2O-e + 1-Acyl-sn-glycero-3-phosphoethanolamine-hexadec-9-enoyl-c <-> H-e + Glycerophosphoethanolamine-c + hexadecenoate-c | cytosol | 3.1.1.5 | Malb_1519 or Malb_14 | -
rxn08838_c: Lysophospholipase L2 (2-acylglycerophosphoethanolamine, n-C12:0) | H2O-e + 2-Acyl-sn-glycero-3-phosphoethanolamine-dodecanoyl-c <-> H-e + Glycerophosphoethanolamine-c + ddca-c | cytosol | 3.1.1.5 | Malb_14 or Malb_1519 | -
rxn08809_c: Lysophospholipase L1 (2-acylglycerophosphoethanolamine, n-C18:1) (periplasm) | H2O-e + L-2-Lysophosphatidylethanolamine-c <-> H-e + Glycerophosphoethanolamine-c + octadecenoate-c | cytosol | 3.1.1.5 | Malb_1519 or Malb_14 | -
rxn08841_c: Lysophospholipase L2 (2-acylglycerophosphoethanolamine, n-C16:0) | H2O-e + 2-Acyl-sn-glycero-3-phosphoethanolamine-n-C16-0-c <-> H-e + Glycerophosphoethanolamine-c + Palmitate-c | cytosol | 3.1.1.5 | Malb_14 or Malb_1519 | -
rxn08844_c: Lysophospholipase L2 (2-acylglycerophosphoethanolamine, n-C18:1) | H2O-e + 2-Acyl-sn-glycero-3-phosphoethanolamine-octadec-11-enoyl-c <-> H-e + Glycerophosphoethanolamine-c + octadecenoate-c | cytosol | 3.1.1.5 | Malb_1519 or Malb_14 | -
rxn08839_c: Lysophospholipase L2 (2-acylglycerophosphoethanolamine, n-C14:0) | H2O-e + 2-Acyl-sn-glycero-3-phosphoethanolamine-tetradecanoyl-c <-> H-e + Glycerophosphoethanolamine-c + Myristic-acid-c | cytosol | 3.1.1.5 | Malb_14 or Malb_1519 | -
rxn08843_c: Lysophospholipase L2 (2-acylglycerophosphoethanolamine, n-C18:0) | H2O-e + 2-Acyl-sn-glycero-3-phosphoethanolamine-n-C18-0-c <-> H-e + Glycerophosphoethanolamine-c + ocdca-c | cytosol | 3.1.1.5 | Malb_14 or Malb_1519 | -
rxn08804_c: Lysophospholipase L1 (2-acylglycerophosphoethanolamine, n-C14:0) (periplasm) | H2O-e + 1-Acyl-sn-glycero-3-phosphoethanolamine-tetradecanoyl-c <-> H-e + Glycerophosphoethanolamine-c + Myristic-acid-c | cytosol | 3.1.1.5 | Malb_1519 or Malb_14 | -
rxn08803_c: Lysophospholipase L1 (2-acylglycerophosphoethanolamine, n-C12:0) (periplasm) | H2O-e + 1-Acyl-sn-glycero-3-phosphoethanolamine-dodecanoyl-c <-> H-e + Glycerophosphoethanolamine-c + ddca-c | cytosol | 3.1.1.5 | Malb_1519 or Malb_14 | -
rxn08806_c: Lysophospholipase L1 (2-acylglycerophosphoethanolamine, n-C16:0) (periplasm) | H2O-e + 1-Acyl-sn-glycero-3-phosphoethanolamine-hexadecanoyl-c <-> H-e + Glycerophosphoethanolamine-c + Palmitate-c | cytosol | 3.1.1.5 | Malb_14 or Malb_1519 | -
rxn08805_c: Lysophospholipase L1 (2-acylglycerophosphoethanolamine, n-C14:1) (periplasm) | H2O-e + 1-Acyl-sn-glycero-3-phosphoethanolamine-tetradec-7-enoyl-c <-> H-e + Glycerophosphoethanolamine-c + tetradecenoate-c | cytosol | 3.1.1.5 | Malb_1519 or Malb_14 | -
rxn08842_c: Lysophospholipase L2 (2-acylglycerophosphoethanolamine, n-C16:1) | H2O-e + 2-Acyl-sn-glycero-3-phosphoethanolamine-hexadec-9-enoyl-c <-> H-e + Glycerophosphoethanolamine-c + hexadecenoate-c | cytosol | 3.1.1.5 | Malb_1519 or Malb_14 | -
rxn06488_c: Deoxylimonate A-ring-lactonohydrolase | H2O-e + Deoxylimonate-c <-> H-e + Deoxylimononic-acid-D-ring-lactone-c | cytosol | 3.1.1.46 | Malb_1519 or Malb_14 | -
rxn08084_c: 1-tetradecanoyl-sn-glycerol 3-phosphate O-acyltransferase (n-C14:0) | H-e + Myristoyl-ACP-c + 1-tetradecanoyl-sn-glycerol-3-phosphate-c -> ACP-c + 1-2-ditetradecanoyl-sn-glycerol-3-phosphate-c | cytosol | 2.3.1.51 | Malb_688 or Malb_757 | -
rxn08307_c: CDP-diacylglycerol synthetase (n-C14:0) | CTP-c + 1-2-ditetradecanoyl-sn-glycerol-3-phosphate-c <-> PPi-e + H-e + CDP-1-2-ditetradecanoylglycerol-c | cytosol | 2.7.7.41 | Malb_2523 | -
rxn09206_c: Phosphatidylserine syntase (n-C14:0) | L-Serine-c + CDP-1-2-ditetradecanoylglycerol-c -> 2 H-e + CMP-c + phosphatidylserine-ditetradecanoyl-c | cytosol | 2.7.8.8 | Malb_2434 | -
rxn10262_c: isopentadecanoyl-CDPdiacylglycerol:sn-glycerol-3-phosphate 3-phosphatidyltransferase | Glycerol-3-phosphate-c + CDP-1-2-diisopentadecanoylglycerol-c <-> CMP-c + Diisopentadecanoylphosphatidylglycerophosphate-c | cytosol | 2.7.8.5 | Malb_1196 or Malb_1897 or Malb_456 | -
rxn03463_c: rxn03463 | CMP-N-acetylneuraminate-c + GT1a-c <-> H-e + CMP-c + GQ1-c | cytosol | 2.4.99.8 | Malb_2199 | -
rxn03185_c: rxn03185 | CMP-N-acetylneuraminate-c + GD1a-c <-> H-e + CMP-c + GT1b-c | cytosol | 2.4.99.8 | Malb_2199 | -
rxn10263_c: anteisopentadecanoyl-CDPdiacylglycerol:sn-glycerol-3-phosphate 3-phosphatidyltransferase | Glycerol-3-phosphate-c + CDP-1-2-dianteisopentadecanoylglycerol-c <-> CMP-c + Dianteisopentadecanoylphosphatidylglycerophosphate-c | cytosol | 2.7.8.5 | Malb_456 or Malb_1897 or Malb_1196 | -
rxn09111_c: Phosphatidylglycerol synthase (n-C16:0) | Glycerol-3-phosphate-c + CDP-1-2-dihexadecanoylglycerol-c <-> CMP-c + Phosphatidylglycerophosphate-dihexadecanoyl-c | cytosol | 2.7.8.5 | Malb_456 or Malb_1196 or Malb_1897 | -
rxn09114_c: Phosphatidylglycerol synthase (n-C18:1) | Glycerol-3-phosphate-c + CDP-1-2-dioctadec-11-enoylglycerol-c <-> CMP-c + Phosphatidylglycerophosphate-dioctadec-11-enoyl-c | cytosol | 2.7.8.5 | Malb_1897 or Malb_1196 or Malb_456 | -
rxn10264_c: isohexadecanoyl-CDPdiacylglycerol:sn-glycerol-3-phosphate 3-phosphatidyltransferase | CDP-1-2-diisohexadecanoylglycerol-c + Glycerol-3-phosphate-c <-> CMP-c + Diisohexadecanoylphosphatidylglycerophosphate-c | cytosol | 2.7.8.5 | Malb_456 or Malb_1897 or Malb_1196 | -
rxn09113_c: Phosphatidylglycerol synthase (n-C18:0) | Glycerol-3-phosphate-c + CDP-1-2-dioctadecanoylglycerol-c <-> CMP-c + Phosphatidylglycerophosphate-dioctadecanoyl-c | cytosol | 2.7.8.5 | Malb_1897 or Malb_1196 or Malb_456 | -
rxn09110_c: Phosphatidylglycerol synthase (n-C14:1) | Glycerol-3-phosphate-c + CDP-1-2-ditetradec-7-enoylglycerol-c <-> CMP-c + Phosphatidylglycerophosphate-ditetradec-7-enoyl-c | cytosol | 2.7.8.5 | Malb_456 or Malb_1196 or Malb_1897 | -
rxn06750_c: rxn06750 | CMP-N-acetylneuraminate-c + GM2-c <-> H-e + CMP-c + GD2-c | cytosol | 2.4.99.8 | Malb_2199 | -
rxn06728_c: CMP-N-acetylneuraminate:alpha-N-acetylneuraminyl-2,3-beta-D- | CMP-N-acetylneuraminate-c + alpha-N-Acetylneuraminyl-2-3-beta-D-galactosyl-R-c <-> H-e + CMP-c + alpha-N-Acetylneuraminyl-2-8-alpha-N-acetylneuraminyl-2-3-beta-D-galactosyl-R-c | cytosol | 2.4.99.8 | Malb_2199 | -
rxn10260_c: anteisoheptadecanoyl-CDPdiacylglycerol:sn-glycerol-3-phosphate 3-phosphatidyltransferase | Glycerol-3-phosphate-c + CDP-1-2-dianteisoheptadecanoylglycerol-c <-> CMP-c + Dianteisoheptadecanoylphosphatidylglycerophosphate-c | cytosol | 2.7.8.5 | Malb_456 or Malb_1196 or Malb_1897 | -
rxn09109_c: Phosphatidylglycerol synthase (n-C14:0) | Glycerol-3-phosphate-c + CDP-1-2-ditetradecanoylglycerol-c <-> CMP-c + Phosphatidylglycerophosphate-ditetradecanoyl-c | cytosol | 2.7.8.5 | Malb_456 or Malb_1897 or Malb_1196 | -
rxn10259_c: isoheptadecanoyl-CDPdiacylglycerol:sn-glycerol-3-phosphate 3-phosphatidyltransferase | Glycerol-3-phosphate-c + CDP-1-2-diisoheptadecanoylglycerol-c <-> CMP-c + Diisoheptadecanoylphosphatidylglycerophosphate-c | cytosol | 2.7.8.5 | Malb_1196 or Malb_1897 or Malb_456 | -
rxn10261_c: isotetradecanoyl-CDPdiacylglycerol:sn-glycerol-3-phosphate 3-phosphatidyltransferase | Glycerol-3-phosphate-c + CDP-1-2-diisotetradecanoylglycerol-c <-> CMP-c + Diisotetradecanoylphosphatidylglycerophosphate-c | cytosol | 2.7.8.5 | Malb_1196 or Malb_1897 or Malb_456 | -
rxn06759_c: rxn06759 | CMP-N-acetylneuraminate-c + GM1-c <-> H-e + CMP-c + GD1b-c | cytosol | 2.4.99.8 | Malb_2199 | -
rxn09108_c: Phosphatidylglycerol synthase (n-C12:0) | Glycerol-3-phosphate-c + CDP-1-2-didodecanoylglycerol-c <-> CMP-c + Phosphatidylglycerophosphate-didodecanoyl-c | cytosol | 2.7.8.5 | Malb_456 or Malb_1897 or Malb_1196 | -
rxn09112_c: Phosphatidylglycerol synthase (n-C16:1) | Glycerol-3-phosphate-c + CDP-1-2-dihexadec-9-enoylglycerol-c <-> CMP-c + Phosphatidylglycerophosphate-dihexadec-9-enoyl-c | cytosol | 2.7.8.5 | Malb_1196 or Malb_1897 or Malb_456 | -
rxn09105_c: phosphatidylglycerol phosphate phosphatase (n-C16:1) | H2O-e + Phosphatidylglycerophosphate-dihexadec-9-enoyl-c -> H-e + Phosphate-e + Phosphatidylglycerol-dihexadec-9-enoyl-c | cytosol | 3.1.3.27 | Malb_3076 | -
rxn10225_c: isohexadecanoyl-phosphatidate cytidylyltransferase | CTP-c + 1-2-diisohexadecanoyl-sn-glycerol-3-phosphate-c <-> PPi-e + H-e + CDP-1-2-diisohexadecanoylglycerol-c | cytosol | 2.7.7.41 | Malb_2523 | -
rxn10231_c: isohexadecanoyl-CDPdiacylglycerol-serine O-phosphatidyltransferase | L-Serine-c + CDP-1-2-diisohexadecanoylglycerol-c -> 2 H-e + CMP-c + Diisohexadecanoylphosphatidylserine-c | cytosol | 2.7.8.8 | Malb_2434 | -
rxn10237_c: isohexadecanoyl-phosphatidylserine decarboxylase | 2 H-e + Diisohexadecanoylphosphatidylserine-c <-> CO2-e + Diisohexadecanoylphosphatidylethanolamine-c | cytosol | 4.1.1.65 | Malb_665 | -
rxn09198_c: Phosphatidylserine decarboxylase (n-C14:0) | 2 H-e + phosphatidylserine-ditetradecanoyl-c <-> CO2-e + phosphatidylethanolamine-ditetradecanoyl-c | cytosol | 4.1.1.65 | Malb_665 | -
rxn09202_c: Phosphatidylserine decarboxylase (n-C18:0) | 2 H-e + phosphatidylserine-dioctadecanoyl-c <-> CO2-e + phosphatidylethanolamine-dioctadecanoyl-c | cytosol | 4.1.1.65 | Malb_665 | -
rxn05938_c: rxn05938 | H-e + Acetyl-CoA-c + CO2-e + Reducedferredoxin-c <-> CoA-c + Pyruvate-c + Oxidizedferredoxin-c | cytosol | 1.2.7.1 | Malb_298 | -
rxn00730_c: Malonyl-CoA:anthranilate N-malonyltransferase | Malonyl-CoA-c + Anthranilate-c <-> CoA-c + N-Malonylanthranilate-c | cytosol | 2.3.1.113 | Malb_2059 | -
rxn05248_c: FACOAL150(anteiso) | ATP-c + CoA-c + fa4-c -> PPi-e + AMP-c + fa4coa-c | cytosol | 6.2.1.3 | Malb_1394 or Malb_2447 or Malb_3149 or Malb_881 or Malb_2135 or Malb_304 or Malb_2647 or Malb_2320 or Malb_2920 | -
rxn08308_c: CDP-diacylglycerol synthetase (n-C14:1) | CTP-c + 1-2-ditetradec-7-enoyl-sn-glycerol-3-phosphate-c <-> PPi-e + H-e + CDP-1-2-ditetradec-7-enoylglycerol-c | cytosol | 2.7.7.41 | Malb_2523 | -
rxn09207_c: Phosphatidylserine syntase (n-C14:1) | L-Serine-c + CDP-1-2-ditetradec-7-enoylglycerol-c -> 2 H-e + CMP-c + phosphatidylserine-ditetradec-7-enoyl-c | cytosol | 2.7.8.8 | Malb_2434 | -
rxn08817_c: Lysophospholipase L2 (2-acylglycerophosphotidate, n-C12:0) | H2O-e + 2-dodecanoyl-sn-glycerol-3-phosphate-c <-> 2 H-e + Glycerol-3-phosphate-c + ddca-c | cytosol | 3.1.1.5 | Malb_14 or Malb_1519 | -
rxn10209_c: anteisopentadecanoyl-glycerol-3-phosphate O-acyltransferase | Glycerol-3-phosphate-c + fa4coa-c -> CoA-c + 1-anteisopentadecanoyl-sn-glycerol-3-phosphate-c | cytosol | 2.3.1.15 | Malb_2874 and Malb_972 | -
rxn10218_c: anteisopentadecanoyl-1-acylglycerol-3-phosphate O-acyltransferase | fa4coa-c + 1-anteisopentadecanoyl-sn-glycerol-3-phosphate-c -> H-e + CoA-c + 1-2-dianteisopentadecanoyl-sn-glycerol-3-phosphate-c | cytosol | 2.3.1.51 | Malb_688 or Malb_757 | -
rxn10224_c: anteisopentadecanoyl-phosphatidate cytidylyltransferase | CTP-c + 1-2-dianteisopentadecanoyl-sn-glycerol-3-phosphate-c <-> PPi-e + H-e + CDP-1-2-dianteisopentadecanoylglycerol-c | cytosol | 2.7.7.41 | Malb_2523 | -
rxn10230_c: anteisopentadecanoyl-CDPdiacylglycerol-serine O-phosphatidyltransferase | L-Serine-c + CDP-1-2-dianteisopentadecanoylglycerol-c -> 2 H-e + CMP-c + Dianteisopentadecanoylphosphatidylserine-c | cytosol | 2.7.8.8 | Malb_2434 | -
rxn10236_c: anteisopentadecanoyl-phosphatidylserine decarboxylase | 2 H-e + Dianteisopentadecanoylphosphatidylserine-c <-> CO2-e + Dianteisopentadecanoylphosphatidylethanolamine-c | cytosol | 4.1.1.65 | Malb_665 | -
rxn03848_c: Biuret amidohydrolase | H-e + H2O-e + Biuret-c <-> CO2-e + NH3-e + Urea-c | cytosol | 3.5.1.84 | Malb_3479 or Malb_291 | -
rxn09197_c: Phosphatidylserine decarboxylase (n-C12:0) | 2 H-e + phosphatidylserine-didodecanoyl-c <-> CO2-e + phosphatidylethanolamine-didodecanoyl-c | cytosol | 4.1.1.65 | Malb_665 | -
rxn09201_c: Phosphatidylserine decarboxylase (n-C16:1) | 2 H-e + phosphatidylserine-dihexadec-9-enoyl-c <-> CO2-e + phosphatidylethanolamine-dihexadec-9enoyl-c | cytosol | 4.1.1.65 | Malb_665 | -
rxn10235_c: isopentadecanoyl-phosphatidylserine decarboxylase | 2 H-e + Diisopentadecanoylphosphatidylserine-c <-> CO2-e + Diisopentadecanoylphosphatidylethanolamine-c | cytosol | 4.1.1.65 | Malb_665 | -
rxn09200_c: Phosphatidylserine decarboxylase (n-C16:0) | 2 H-e + phosphatidylserine-dihexadecanoyl-c <-> CO2-e + phosphatidylethanolamine-dihexadecanoyl-c | cytosol | 4.1.1.65 | Malb_665 | -
rxn10234_c: isotetradecanoyl-phosphatidylserine decarboxylase | 2 H-e + Diisotetradecanoylphosphatidylserine-c <-> CO2-e + Diisotetradecanoylphosphatidylethanolamine-c | cytosol | 4.1.1.65 | Malb_665 | -
rxn10233_c: anteisoheptadecanoyl-phosphatidylserine decarboxylase | 2 H-e + Dianteisoheptadecanoylphosphatidylserine-c <-> CO2-e + Dianteisoheptadecanoylphosphatidylethanolamine-c | cytosol | 4.1.1.65 | Malb_665 | -
rxn09199_c: Phosphatidylserine decarboxylase (n-C14:1) | 2 H-e + phosphatidylserine-ditetradec-7-enoyl-c <-> CO2-e + phosphatidylethanolamine-ditetradec-7-enoyl-c | cytosol | 4.1.1.65 | Malb_665 | -
rxn09203_c: Phosphatidylserine decarboxylase (n-C18:1) | 2 H-e + phosphatidylserine-dioctadec-11-enoyl-c <-> CO2-e + phosphatidylethanolamine-dioctadec-11-enoyl-c | cytosol | 4.1.1.65 | Malb_665 | -
rxn10232_c: isoheptadecanoyl-phosphatidylserine decarboxylase | 2 H-e + Diisoheptadecanoylphosphatidylserine-c <-> CO2-e + Diisoheptadecanoylphosphatidylethanolamine-c | cytosol | 4.1.1.65 | Malb_665 | -
rxn11663_c: 4-(phosphonooxy)threonine:NAD oxidoreductase | NAD-c + 4-Phosphonooxy-threonine-c <-> NADH-c + CO2-e + 3-Amino-2-oxopropyl-phosphate-c | cytosol | 1.1.1.262 | Malb_662 | -
rxn09436_c: fatty-acyl-ACP synthase (n-C14:0ACP), mitochondrial | H2O-e + Myristoyl-ACP-c + ACP-c + CO2-e + 2 NADP-c -> 2 H-e + Malonyl-acyl-carrierprotein-c + 2 NADPH-c + Dodecanoyl-ACP-c | cytosol | - | - | -
rxn08083_c: 1-tetradecanoyl-sn-glycerol 3-phosphate O-acyltransferase (n-C12:0) | H-e + 1-dodecanoyl-sn-glycerol-3-phosphate-c + Dodecanoyl-ACP-c -> ACP-c + 1-2-didodecanoyl-sn-glycerol-3-phosphate-c | cytosol | 2.3.1.51 | Malb_688 or Malb_757 | -
rxn08306_c: CDP-diacylglycerol synthetase (n-C12:0) | CTP-c + 1-2-didodecanoyl-sn-glycerol-3-phosphate-c <-> PPi-e + H-e + CDP-1-2-didodecanoylglycerol-c | cytosol | 2.7.7.41 | Malb_2523 | -
rxn09205_c: Phosphatidylserine syntase (n-C12:0) | L-Serine-c + CDP-1-2-didodecanoylglycerol-c -> 2 H-e + CMP-c + phosphatidylserine-didodecanoyl-c | cytosol | 2.7.8.8 | Malb_2434 | -
rxn08796_c: Lysophospholipase L1 (2-acylglycerophosphotidate, n-C12:0) (periplasm) | H2O-e + 1-dodecanoyl-sn-glycerol-3-phosphate-c <-> H-e + Glycerol-3-phosphate-c + ddca-c | cytosol | 3.1.1.5 | Malb_1519 or Malb_14 | -
rxn10205_c: isoheptadecanoyl-glycerol-3-phosphate O-acyltransferase | Glycerol-3-phosphate-c + fa11coa-c -> CoA-c + 1-isoheptadecanoyl-sn-glycerol-3-phosphate-c | cytosol | 2.3.1.15 | Malb_2874 and Malb_972 | -
rxn10214_c: isoheptadecanoyl-1-acylglycerol-3-phosphate O-acyltransferase | fa11coa-c + 1-isoheptadecanoyl-sn-glycerol-3-phosphate-c -> H-e + CoA-c + 1-2-diisoheptadecanoyl-sn-glycerol-3-phosphate-c | cytosol | 2.3.1.51 | Malb_757 or Malb_688 | -
rxn10220_c: isoheptadecanoyl-phosphatidate cytidylyltransferase | CTP-c + 1-2-diisoheptadecanoyl-sn-glycerol-3-phosphate-c <-> PPi-e + H-e + CDP-1-2-diisoheptadecanoylglycerol-c | cytosol | 2.7.7.41 | Malb_2523 | -
rxn10226_c: isoheptadecanoyl-CDPdiacylglycerol-serine O-phosphatidyltransferase | L-Serine-c + CDP-1-2-diisoheptadecanoylglycerol-c -> 2 H-e + CMP-c + Diisoheptadecanoylphosphatidylserine-c | cytosol | 2.7.8.8 | Malb_2434 | -
rxn08823_c: Lysophospholipase L2 (2-acylglycerophosphotidate, n-C18:1) | H2O-e + 2-octadec-11-enoyl-sn-glycerol-3-phosphate-c <-> 2 H-e + Glycerol-3-phosphate-c + octadecenoate-c | cytosol | 3.1.1.5 | Malb_14 or Malb_1519 | -
rxn08802_c: Lysophospholipase L1 (2-acylglycerophosphotidate, n-C18:1) (periplasm) | H2O-e + 1-octadec-11-enoyl-sn-glycerol-3-phosphate-c <-> 2 H-e + Glycerol-3-phosphate-c + octadecenoate-c | cytosol | 3.1.1.5 | Malb_1519 or Malb_14 | -
rxn08799_c: Lysophospholipase L1 (2-acylglycerophosphotidate, n-C16:0) (periplasm) | H2O-e + 1-hexadecanoyl-sn-glycerol-3-phosphate-c <-> 2 H-e + Glycerol-3-phosphate-c + Palmitate-c | cytosol | 3.1.1.5 | Malb_1519 or Malb_14 | -